Cardiolipin Biosynthesis CL(18:2(9Z,12Z)/20:2(11Z,14Z)/22:5(4Z,7Z,10Z,13Z,16Z)/18:0) (SMP0658038)

Organism: Rattus norvegicus
Category: Metabolite Pathway / Metabolic
Propagated by homology from SMP02

Summary:
Cardiolipin (CL) is an important component of the inner mitochondrial membrane where it constitutes about 20% of the total lipid composition. It is essential for the optimal function of numerous enzymes that are involved in mitochondrial energy metabolism (Wikipedia). Cardiolipin biosynthesis occurs mainly in the mitochondria, but there also exists an alternative synthesis route for CDP-diacylglycerol that takes place in the endoplasmic reticulum. This second route may supplement this pathway. All membrane-localized enzymes are coloured dark green in the image. First, dihydroxyacetone phosphate (or glycerone phosphate) from glycolysis is used by the cytosolic enzyme glycerol-3-phosphate dehydrogenase [NAD(+)] to synthesize sn-glycerol 3-phosphate. Second, the mitochondrial outer membrane enzyme glycerol-3-phosphate acyltransferase esterifies an acyl-group to the sn-1 position of sn-glycerol 3-phosphate to form 1-acyl-sn-glycerol 3-phosphate (lysophosphatidic acid or LPA). Third, the enzyme 1-acyl-sn-glycerol-3-phosphate acyltransferase converts LPA into phosphatidic acid (PA or 1,2-diacyl-sn-glycerol 3-phosphate) by esterifying an acyl-group to the sn-2 position of the glycerol backbone. PA is then transferred to the inner mitochondrial membrane to continue cardiolipin synthesis. Fourth, magnesium-dependent phosphatidate cytidylyltransferase catalyzes the conversion of PA into CDP-diacylglycerol. Fifth, CDP-diacylglycerol--glycerol-3-phosphate 3-phosphatidyltransferase synthesizes phosphatidylglycerophosphate (PGP). Sixth, phosphatidylglycerophosphatase and protein-tyrosine phosphatase dephosphorylates PGP to form phosphatidylglycerol (PG). Last, cardiolipin synthase catalyzes the synthesis of cardiolipin by transferring a phosphatidyl group from a second CDP-diacylglycerol to PG. It requires a divalent metal cation cofactor.

References:
PMID 15057822, PMID 22673903, PMID 15489334, PMID 15632090